A KEGG organism pathway
Organism: Desulfobacca acetoxidans (Prokaryotes > Bacteria > Thermodesulfobacteriota > Desulfobacca)
Projected from a reference pathway through KEGG orthologs, so not all of it need apply to this organism.
Only part of this genome's gene assignments is listed here. (part 3 of 5)

Reaction sequence 41 (genes listed for only part of it)
Step 8: 3-Hydroxypimeloyl-[acp] methyl ester <=> Enoylpimeloyl-[acp] methyl ester. 3-Hydroxypimeloyl-[acp] methyl ester <=> Enoylpimeloyl-[acp] methyl ester + H2O (R10121, EC 4.2.1.59). Catalysed by 3-hydroxyacyl-[acyl-carrier-protein] dehydratase: Desac_2716.
Step 9: Enoylpimeloyl-[acp] methyl ester <=> Pimeloyl-[acyl-carrier protein] methyl ester. Reaction R10122.
Step 10: Pimeloyl-[acyl-carrier protein] methyl ester <=> Pimeloyl-[acyl-carrier protein]. Pimeloyl-[acyl-carrier protein] methyl ester + H2O <=> Pimeloyl-[acyl-carrier protein] + Methanol (R09725, EC 3.1.1.85). Catalysed by pimeloyl-[acyl-carrier protein] methyl ester esterase: Desac_0521.

Reaction sequence 42 (genes listed for only part of it)
Step 1: Uroporphyrinogen III <=> Precorrin 2. Reaction R03194 (Desac_0067, Desac_1230, Desac_1239, Desac_1754, Desac_1868), as in step 1 of reaction sequence 32.
Step 2: Precorrin 2 <=> Precorrin 3A. S-Adenosyl-L-methionine + Precorrin 2 <=> S-Adenosyl-L-homocysteine + Precorrin 3A + H+ (R03948, EC 2.1.1.130). Catalysed by precorrin-2/cobalt-factor-2 C20-methyltransferase: Desac_2240.
Step 3: Precorrin 3A <=> Precorrin 3B. Reaction R05217.
Step 4: Precorrin 3B <=> Precorrin 4. S-Adenosyl-L-methionine + Precorrin 3B <=> S-Adenosyl-L-homocysteine + Precorrin 4 (R05180, EC 2.1.1.131). Catalysed by precorrin-3B C17-methyltransferase / cobalt-factor III methyltransferase: Desac_2235.
Step 5: Precorrin 4 <=> Precorrin 5. S-Adenosyl-L-methionine + Precorrin 4 <=> S-Adenosyl-L-homocysteine + Precorrin 5 (R05181, EC 2.1.1.133). Catalysed by precorrin-4/cobalt-precorrin-4 C11-methyltransferase: Desac_2237.
Step 6: Precorrin 5 <=> Precorrin 6X. Reaction R05219.
Step 7: Precorrin 6X <=> Precorrin 6Y. Reaction R05150.
Step 8: Precorrin 6Y <=> Precorrin 8X. 2 S-Adenosyl-L-methionine + Precorrin 6Y <=> 2 S-Adenosyl-L-homocysteine + Precorrin 8X + CO2 (R05149, EC 2.1.1.132). Catalysed by precorrin-6B C5,15-methyltransferase / cobalt-precorrin-6B C5,C15-methyltransferase: Desac_2238.
Step 9: Precorrin 8X <=> Hydrogenobyrinate (R05177, EC 5.4.99.61). Catalysed by precorrin-8X/cobalt-precorrin-8 methylmutase: Desac_2241.
Step 10: Hydrogenobyrinate <=> Hydrogenobyrinate a,c diamide. Hydrogenobyrinate + 2 L-Glutamine + 2 ATP + 2 H2O <=> Hydrogenobyrinate a,c diamide + 2 Orthophosphate + 2 L-Glutamate + 2 ADP (R05224, EC 6.3.5.9). Catalysed by cobyrinic acid a,c-diamide synthase: Desac_1620, Desac_2242.
Step 11: Hydrogenobyrinate a,c diamide <=> Cob(II)yrinate a,c diamide. Hydrogenobyrinate a,c diamide + Cobalt ion + ATP + H2O <=> Cob(II)yrinate a,c diamide + Orthophosphate + ADP + H+ (R05227, EC 6.6.1.2). Catalysed by cobaltochelatase CobN: Desac_0346, Desac_2230, Desac_2506.

Reaction sequence 43 (genes listed for only part of it)
Step 1: D-Glyceraldehyde 3-phosphate + Pyruvate <=> 1-Deoxy-D-xylulose 5-phosphate. Pyruvate + D-Glyceraldehyde 3-phosphate <=> 1-Deoxy-D-xylulose 5-phosphate + CO2 (R05636, EC 2.2.1.7). Catalysed by 1-deoxy-D-xylulose-5-phosphate synthase: Desac_0689.
Step 2: 1-Deoxy-D-xylulose 5-phosphate <=> 2-C-Methyl-D-erythritol 4-phosphate. 2-C-Methyl-D-erythritol 4-phosphate + NADP+ <=> 1-Deoxy-D-xylulose 5-phosphate + NADPH + H+ (R05688, EC 1.1.1.267). Catalysed by 1-deoxy-D-xylulose-5-phosphate reductoisomerase: Desac_2913.
Step 3: 2-C-Methyl-D-erythritol 4-phosphate <=> 4-(Cytidine 5'-diphospho)-2-C-methyl-D-erythritol. 2-C-Methyl-D-erythritol 4-phosphate + CTP <=> 4-(Cytidine 5'-diphospho)-2-C-methyl-D-erythritol + Diphosphate (R05633, EC 2.7.7.60). Catalysed by 2-C-methyl-D-erythritol 4-phosphate cytidylyltransferase: Desac_2834.
Step 4: 4-(Cytidine 5'-diphospho)-2-C-methyl-D-erythritol <=> 2-Phospho-4-(cytidine 5'-diphospho)-2-C-methyl-D-erythritol. 4-(Cytidine 5'-diphospho)-2-C-methyl-D-erythritol + ATP <=> 2-Phospho-4-(cytidine 5'-diphospho)-2-C-methyl-D-erythritol + ADP (R05634, EC 2.7.1.148). Catalysed by 4-diphosphocytidyl-2-C-methyl-D-erythritol kinase: Desac_1280.
Step 5: 2-Phospho-4-(cytidine 5'-diphospho)-2-C-methyl-D-erythritol <=> 2-C-Methyl-D-erythritol 2,4-cyclodiphosphate. 2-Phospho-4-(cytidine 5'-diphospho)-2-C-methyl-D-erythritol <=> 2-C-Methyl-D-erythritol 2,4-cyclodiphosphate + CMP (R05637, EC 4.6.1.12). Catalysed by 2-C-methyl-D-erythritol 2,4-cyclodiphosphate synthase: Desac_2835.
Step 6: 2-C-Methyl-D-erythritol 2,4-cyclodiphosphate <=> 1-Hydroxy-2-methyl-2-butenyl 4-diphosphate. 2-C-Methyl-D-erythritol 2,4-cyclodiphosphate + 2 Reduced ferredoxin <=> 1-Hydroxy-2-methyl-2-butenyl 4-diphosphate + H2O + 2 Oxidized ferredoxin (R08689, EC 1.17.7.1). Catalysed by (E)-4-hydroxy-3-methylbut-2-enyl-diphosphate synthase: Desac_1610. Alternatively: 1-Hydroxy-2-methyl-2-butenyl 4-diphosphate + H2O + Oxidized flavodoxin <=> 2-C-Methyl-D-erythritol 2,4-cyclodiphosphate + Reduced flavodoxin (R10859, EC 1.17.7.3). Catalysed by (E)-4-hydroxy-3-methylbut-2-enyl-diphosphate synthase: Desac_1610.
Step 7: 1-Hydroxy-2-methyl-2-butenyl 4-diphosphate <=> Isopentenyl diphosphate. Reaction R05884.
Step 8: Isopentenyl diphosphate <=> Dimethylallyl diphosphate. Reaction R01123.

Reaction sequence 44 (genes listed for only part of it)
Step 1: L-Glutamyl-tRNA(Glu) <=> (S)-4-Amino-5-oxopentanoate. L-Glutamyl-tRNA(Glu) + NADPH + H+ <=> (S)-4-Amino-5-oxopentanoate + tRNA(Glu) + NADP+ (R04109, EC 1.2.1.70). Catalysed by glutamyl-tRNA reductase: Desac_2034.
Step 2: (S)-4-Amino-5-oxopentanoate <=> 5-Aminolevulinate. 5-Aminolevulinate <=> (S)-4-Amino-5-oxopentanoate (R02272, EC 5.4.3.8). Catalysed by glutamate-1-semialdehyde 2,1-aminomutase: Desac_2593.
Step 3: 5-Aminolevulinate <=> Porphobilinogen. 2 5-Aminolevulinate <=> Porphobilinogen + 2 H2O (R00036, EC 4.2.1.24). Catalysed by porphobilinogen synthase: Desac_0398.
Step 4: Porphobilinogen <=> Hydroxymethylbilane. 4 Porphobilinogen + H2O <=> Hydroxymethylbilane + 4 Ammonia (R00084, EC 2.5.1.61). Catalysed by hydroxymethylbilane synthase: Desac_0405.
Step 5: Hydroxymethylbilane <=> Uroporphyrinogen III. Hydroxymethylbilane <=> Uroporphyrinogen III + H2O (R03165, EC 4.2.1.75). Catalysed by uroporphyrinogen III methyltransferase / synthase: Desac_1868.
Step 6: Uroporphyrinogen III <=> Precorrin 2. Reaction R03194 (Desac_0067, Desac_1230, Desac_1239, Desac_1754, Desac_1868), as in step 1 of reaction sequence 32.
Step 7: Precorrin 2 <=> Sirohydrochlorin. Reaction R03947 (Desac_2036), as in step 2 of reaction sequence 32.
Step 8: Sirohydrochlorin <=> Siroheme. Reaction R02864.

Reaction sequence 45 (genes listed for only part of it)
Step 1: GTP <=> Formamidopyrimidine nucleoside triphosphate. Reaction R00428 (Desac_1417), as in step 1 of reaction sequence 34.
Step 2: Formamidopyrimidine nucleoside triphosphate <=> 2,5-Diaminopyrimidine nucleoside triphosphate. Reaction R05046 (Desac_1417), as in step 2 of reaction sequence 34.
Step 3: 2,5-Diaminopyrimidine nucleoside triphosphate <=> 2,5-Diamino-6-(5'-triphosphoryl-3',4'-trihydroxy-2'-oxopentyl)-amino-4-oxopyrimidine. Reaction R05048 (Desac_1417), as in step 3 of reaction sequence 34.
Step 4: 2,5-Diamino-6-(5'-triphosphoryl-3',4'-trihydroxy-2'-oxopentyl)-amino-4-oxopyrimidine <=> 7,8-Dihydroneopterin 3'-triphosphate. Reaction R04639 (Desac_1417), as in step 4 of reaction sequence 34.
Step 5: 7,8-Dihydroneopterin 3'-triphosphate <=> 6-Carboxy-5,6,7,8-tetrahydropterin. 7,8-Dihydroneopterin 3'-triphosphate + H2O <=> 6-Carboxy-5,6,7,8-tetrahydropterin + Acetaldehyde + Triphosphate (R09959, EC 4.1.2.50). Catalysed by 6-pyruvoyltetrahydropterin/6-carboxytetrahydropterin synthase: Desac_0711.
Step 6: 6-Carboxy-5,6,7,8-tetrahydropterin <=> 7-Carboxy-7-carbaguanine. 6-Carboxy-5,6,7,8-tetrahydropterin <=> 7-Carboxy-7-carbaguanine + Ammonia (R10002, EC 4.3.99.3). Catalysed by 7-carboxy-7-deazaguanine synthase: Desac_2153.
Step 7: 7-Carboxy-7-carbaguanine <=> 7-Cyano-7-carbaguanine. 2 ATP + Ammonia + 7-Carboxy-7-carbaguanine <=> 2 AMP + 2 Diphosphate + 7-Cyano-7-carbaguanine (R09978, EC 6.3.4.20). Catalysed by 7-cyano-7-deazaguanine synthase: Desac_2152.
Step 8: 7-Cyano-7-carbaguanine <=> 7-Aminomethyl-7-carbaguanine. Reaction R07605.

Reaction sequence 46
Step 1: L-Glutamine <=> Carbamoyl phosphate. 2 ATP + L-Glutamine + HCO3- + H2O <=> 2 ADP + Orthophosphate + L-Glutamate + Carbamoyl phosphate (R00575, EC 6.3.5.5). Catalysed by carbamoyl-phosphate synthase large subunit: Desac_1050, Desac_2147; carbamoyl-phosphate synthase small subunit: Desac_1041.
Step 2: Carbamoyl phosphate <=> N-Carbamoyl-L-aspartate. Carbamoyl phosphate + L-Aspartate <=> Orthophosphate + N-Carbamoyl-L-aspartate (R01397, EC 2.1.3.2). Catalysed by aspartate carbamoyltransferase catalytic subunit: Desac_0009.
Step 3: N-Carbamoyl-L-aspartate <=> (S)-Dihydroorotate. (S)-Dihydroorotate + H2O <=> N-Carbamoyl-L-aspartate (R01993, EC 3.5.2.3). Catalysed by dihydroorotase: Desac_0010.
Step 4: (S)-Dihydroorotate <=> Orotate. (S)-Dihydroorotate + NAD+ <=> Orotate + H+ + NADH (R01869, EC 1.3.1.14). Catalysed by dihydroorotate dehydrogenase (NAD+) catalytic subunit: Desac_1478.
Step 5: Orotate + 5-Phospho-alpha-D-ribose 1-diphosphate <=> Orotidine 5'-phosphate. Orotidine 5'-phosphate + Diphosphate <=> Orotate + 5-Phospho-alpha-D-ribose 1-diphosphate (R01870, EC 2.4.2.10). Catalysed by orotate phosphoribosyltransferase: Desac_0709, Desac_0887.
Step 6: Orotidine 5'-phosphate <=> UMP. Orotidine 5'-phosphate <=> UMP + CO2 (R00965, EC 4.1.1.23). Catalysed by orotidine-5'-phosphate decarboxylase: Desac_0277, Desac_0889.

Reaction sequence 47 (genes listed for only part of it)
Step 1: L-Aspartate <=> 4-Phospho-L-aspartate. Reaction R00480 (Desac_2333), as in step 1 of reaction sequence 3.
Step 2: 4-Phospho-L-aspartate <=> L-Aspartate 4-semialdehyde. Reaction R02291 (Desac_2923), as in step 2 of reaction sequence 3.
Step 3: L-Aspartate 4-semialdehyde <=> L-Homoserine. L-Homoserine + NAD+ <=> L-Aspartate 4-semialdehyde + NADH + H+ (R01773, EC 1.1.1.3). Catalysed by homoserine dehydrogenase: Desac_2028. Alternatively: L-Homoserine + NADP+ <=> L-Aspartate 4-semialdehyde + NADPH + H+ (R01775, EC 1.1.1.3). Catalysed by homoserine dehydrogenase: Desac_2028.
Step 4: L-Homoserine <=> O-Phospho-L-homoserine. Reaction R01771.
Step 5: O-Phospho-L-homoserine <=> L-Threonine. O-Phospho-L-homoserine + H2O <=> L-Threonine + Orthophosphate (R01466, EC 4.2.3.1). Catalysed by threonine synthase: Desac_0331.

Reaction sequence 48 (genes listed for only part of it)
Step 1: D-Glucose 1-phosphate <=> ADP-glucose. Reaction R00948 (Desac_1589), as in step 3 of reaction sequence 22.
Step 2: ADP-glucose <=> Amylose. Reaction R02421 (Desac_1107, Desac_2412), as in step 4 of reaction sequence 22.
Step 3: Amylose <=> Starch. Reaction R02110 (Desac_2709), as in step 5 of reaction sequence 22.
Step 4: Starch <=> Maltodextrin. Reaction R11261.
Step 5: Maltodextrin <=> 1-alpha-D-[(1->4)-alpha-D-Glucosyl](n-1)-alpha-D-glucopyranoside (R01824, EC 5.4.99.15). Catalysed by (1->4)-alpha-D-glucan 1-alpha-D-glucosylmutase: Desac_0214.
Step 6: 1-alpha-D-[(1->4)-alpha-D-Glucosyl](n-1)-alpha-D-glucopyranoside <=> alpha,alpha-Trehalose. 1-alpha-D-[(1->4)-alpha-D-Glucosyl](n-1)-alpha-D-glucopyranoside + H2O <=> alpha,alpha-Trehalose + Maltodextrin (R11256, EC 3.2.1.141). Catalysed by maltooligosyltrehalose trehalohydrolase: Desac_0216.

Reaction sequence 49
Step 1: D-Ribulose 5-phosphate + Formaldehyde <=> D-arabino-Hex-3-ulose 6-phosphate (R05338, EC 4.1.2.43). Catalysed by 3-hexulose-6-phosphate synthase / 6-phospho-3-hexuloisomerase: Desac_1176.
Step 2: D-arabino-Hex-3-ulose 6-phosphate <=> D-Fructose 6-phosphate (R05339, EC 5.3.1.27). Catalysed by 6-phospho-3-hexuloisomerase: Desac_1177; 3-hexulose-6-phosphate synthase / 6-phospho-3-hexuloisomerase: Desac_1176.
Step 3: D-Fructose 6-phosphate <=> D-Fructose 1,6-bisphosphate. Reaction R00756 (Desac_2907), as in step 3 of reaction sequence 2.
Step 4: D-Fructose 1,6-bisphosphate <=> D-Glyceraldehyde 3-phosphate. Reaction R01068 (Desac_2117, Desac_1262, Desac_0652), as in step 4 of reaction sequence 2.

Reaction sequence 50 (genes listed for only part of it)
Step 1: L-Valine <=> 3-Methyl-2-oxobutanoic acid. Reaction R01214 (Desac_0224), as in step 5 of reaction sequence 1.
Step 2: 3-Methyl-2-oxobutanoic acid <=> 2-Dehydropantoate. Reaction R01226.
Step 3: 2-Dehydropantoate <=> (R)-Pantoate. (R)-Pantoate + NADP+ <=> 2-Dehydropantoate + NADPH + H+ (R02472, EC 1.1.1.169). Catalysed by 2-dehydropantoate 2-reductase: Desac_0003, Desac_1569.
Step 4: New starting compound: L-Aspartate <=> beta-Alanine. L-Aspartate <=> beta-Alanine + CO2 (R00489, EC 4.1.1.11). Catalysed by aspartate 1-decarboxylase: Desac_1397.
Step 5: (R)-Pantoate + beta-Alanine <=> Pantothenate. ATP + (R)-Pantoate + beta-Alanine <=> AMP + Diphosphate + Pantothenate (R02473, EC 6.3.2.1). Catalysed by pantoate--beta-alanine ligase: Desac_1398.

Reaction sequence 51
Step 1: Sulfate <=> Adenylyl sulfate. ATP + Sulfate <=> Diphosphate + Adenylyl sulfate (R00529, EC 2.7.7.4). Catalysed by sulfate adenylyltransferase: Desac_0738.
Step 2: Adenylyl sulfate <=> Sulfite. AMP + Sulfite + FAD <=> Adenylyl sulfate + FADH2 (R08553, EC 1.8.99.2). Catalysed by adenylylsulfate reductase, subunit A: Desac_0736; adenylylsulfate reductase, subunit B: Desac_0737.
Step 3: Sulfite <=> Protein-trisulfide. Protein-trisulfide + NAD+ + 3 H2O <=> Protein dithiol + Sulfite + NADH + H+ (R00861, EC 1.8.1.22). Catalysed by dissimilatory sulfite reductase alpha subunit: Desac_1623; dissimilatory sulfite reductase beta subunit: Desac_1622.
Step 4: Protein-trisulfide <=> Hydrogen sulfide. Hydrogen sulfide + Protein dithiol + 2 p-Benzoquinone <=> Protein-trisulfide + 2 Hydroquinone (R13227, EC 1.8.5.10). Catalysed by [DsrC]-trisulfide reductase subunit M: Desac_2730; [DsrC]-trisulfide reductase subunit K: Desac_2729.

Reaction sequence 52 (genes listed for only part of it)
Step 1: AMP <=> IMP. Reaction R00181.
Step 2: IMP <=> Inosine. IMP + H2O <=> Inosine + Orthophosphate (R01126, EC 3.1.3.5). Catalysed by 5'/3'-nucleotidase: Desac_0171.
Step 3: From the substrate of step 1: AMP <=> Adenosine. AMP + H2O <=> Adenosine + Orthophosphate (R00183, EC 3.1.3.5). Catalysed by 5'/3'-nucleotidase: Desac_0171.
Step 4: Adenosine <=> Inosine. Adenosine + H2O <=> Inosine + Ammonia (R01560, EC 3.5.4.4). Catalysed by purine-nucleoside/S-methyl-5'-thioadenosine phosphorylase / adenosine deaminase: Desac_1904.
Step 5: Inosine <=> Hypoxanthine. Inosine + Orthophosphate <=> Hypoxanthine + alpha-D-Ribose 1-phosphate (R01863, EC 2.4.2.1). Catalysed by purine-nucleoside phosphorylase: Desac_0273; purine-nucleoside/S-methyl-5'-thioadenosine phosphorylase / adenosine deaminase: Desac_1904.
Step 6: Hypoxanthine <=> Xanthine. Reaction R01768 or R01769.
Step 7: Xanthine <=> Urate. Reaction R02103 or R02107.

Reaction sequence 53 (genes listed for only part of it)
Step 1: Chorismate <=> 3-[(1-Carboxyvinyl)oxy]benzoate. Chorismate <=> 3-[(1-Carboxyvinyl)oxy]benzoate + H2O (R10666, EC 4.2.1.151). Catalysed by chorismate dehydratase: Desac_1407.
Step 2: 3-[(1-Carboxyvinyl)oxy]benzoate <=> 6-Amino-6-deoxyfutalosine. S-Adenosyl-L-methionine + 3-[(1-Carboxyvinyl)oxy]benzoate + H2O <=> 6-Amino-6-deoxyfutalosine + L-Methionine + HCO3- (R10667, EC 2.5.1.120). Catalysed by aminodeoxyfutalosine synthase: Desac_1411.
Step 3: 6-Amino-6-deoxyfutalosine <=> Futalosine. 6-Amino-6-deoxyfutalosine + H2O <=> Futalosine + Ammonia (R10695, EC 3.5.4.40). Catalysed by aminodeoxyfutalosine deaminase: Desac_1408.
Step 4: Futalosine <=> Dehypoxanthine futalosine. Reaction R08587.
Step 5: Dehypoxanthine futalosine <=> Cyclic dehypoxanthine futalosine. Dehypoxanthine futalosine + S-Adenosyl-L-methionine <=> Cyclic dehypoxanthine futalosine + 5'-Deoxyadenosine + L-Methionine (R08588, EC 1.21.98.1). Catalysed by cyclic dehypoxanthinyl futalosine synthase: Desac_1410.
Step 6: Cyclic dehypoxanthine futalosine <=> 1,4-Dihydroxy-6-naphthoate. Reaction R08589.

Reaction sequence 54 (genes listed for only part of it)
Step 1: UDP-N-acetyl-alpha-D-glucosamine <=> UDP-N-acetyl-2-amino-2-deoxy-D-glucuronate. UDP-N-acetyl-alpha-D-glucosamine + 2 NAD+ + H2O <=> UDP-N-acetyl-2-amino-2-deoxy-D-glucuronate + 2 NADH + 2 H+ (R00421, EC 1.1.1.136). Catalysed by UDP-N-acetyl-D-glucosamine dehydrogenase: Desac_0238.
Step 2: UDP-N-acetyl-2-amino-2-deoxy-D-glucuronate <=> UDP-2-acetamido-2-deoxy-alpha-D-ribo-hex-3-uluronate. Reaction R10140.
Step 3: UDP-2-acetamido-2-deoxy-alpha-D-ribo-hex-3-uluronate <=> UDP-2-acetamido-3-amino-2,3-dideoxy-alpha-D-glucuronate. UDP-2-acetamido-2-deoxy-alpha-D-ribo-hex-3-uluronate + L-Glutamate <=> UDP-2-acetamido-3-amino-2,3-dideoxy-alpha-D-glucuronate + 2-Oxoglutarate (R10141, EC 2.6.1.98). Catalysed by UDP-2-acetamido-2-deoxy-ribo-hexuluronate aminotransferase: Desac_2651.
Step 4: UDP-2-acetamido-3-amino-2,3-dideoxy-alpha-D-glucuronate <=> UDP-2,3-diacetamido-2,3-dideoxy-alpha-D-glucuronate. Acetyl-CoA + UDP-2-acetamido-3-amino-2,3-dideoxy-alpha-D-glucuronate <=> CoA + UDP-2,3-diacetamido-2,3-dideoxy-alpha-D-glucuronate (R10100, EC 2.3.1.201). Catalysed by UDP-2-acetamido-3-amino-2,3-dideoxy-glucuronate N-acetyltransferase: Desac_0237.
Step 5: UDP-2,3-diacetamido-2,3-dideoxy-alpha-D-glucuronate <=> UDP-2,3-diacetamido-2,3-dideoxy-alpha-D-mannuronate (R09600, EC 5.1.3.23). Catalysed by UDP-GlcNAc3NAcA epimerase: Desac_2653.

Reaction sequence 55
Step 1: Chorismate <=> Prephenate (R01715, EC 5.4.99.5). Catalysed by chorismate mutase / prephenate dehydratase: Desac_0650.
Step 2: Prephenate <=> 3-(4-Hydroxyphenyl)pyruvate. Prephenate + NAD+ <=> 3-(4-Hydroxyphenyl)pyruvate + CO2 + NADH + H+ (R01728, EC 1.3.1.12). Catalysed by prephenate dehydrogenase: Desac_2687.
Step 3: 3-(4-Hydroxyphenyl)pyruvate <=> L-Tyrosine. L-Tyrosine + 2-Oxoglutarate <=> 3-(4-Hydroxyphenyl)pyruvate + L-Glutamate (R00734, EC 2.6.1.1, 2.6.1.9). Catalysed by aspartate aminotransferase: Desac_2427; histidinol-phosphate aminotransferase: Desac_0022; aspartate aminotransferase: Desac_0380.

Reaction sequence 56
Step 1: Dimethylallyl diphosphate + Isopentenyl diphosphate <=> Geranyl diphosphate. Dimethylallyl diphosphate + Isopentenyl diphosphate <=> Diphosphate + Geranyl diphosphate (R01658, EC 2.5.1.1). Catalysed by geranylgeranyl diphosphate synthase, type II: Desac_0688.
Step 2: Geranyl diphosphate + Isopentenyl diphosphate <=> trans,trans-Farnesyl diphosphate. Geranyl diphosphate + Isopentenyl diphosphate <=> Diphosphate + trans,trans-Farnesyl diphosphate (R02003, EC 2.5.1.10). Catalysed by geranylgeranyl diphosphate synthase, type II: Desac_0688.
Step 3: trans,trans-Farnesyl diphosphate + Isopentenyl diphosphate <=> Geranylgeranyl diphosphate. trans,trans-Farnesyl diphosphate + Isopentenyl diphosphate <=> Diphosphate + Geranylgeranyl diphosphate (R02061, EC 2.5.1.29). Catalysed by geranylgeranyl diphosphate synthase, type II: Desac_0688.

Reaction sequence 57 (genes listed for only part of it)
Step 1: L-Arginine <=> Agmatine. Reaction R00566.
Step 2: Agmatine <=> Putrescine. Agmatine + H2O <=> Putrescine + Urea (R01157, EC 3.5.3.11). Catalysed by agmatinase: Desac_0723.
Step 3: New starting compound: S-Adenosyl-L-methionine <=> S-Adenosylmethioninamine. S-Adenosyl-L-methionine + H+ <=> S-Adenosylmethioninamine + CO2 (R00178, EC 4.1.1.50). Catalysed by S-adenosylmethionine decarboxylase: Desac_1565.
Step 4: S-Adenosylmethioninamine + Putrescine <=> Spermidine. S-Adenosylmethioninamine + Putrescine <=> 5'-Methylthioadenosine + Spermidine (R01920, EC 2.5.1.16). Catalysed by spermidine synthase: Desac_1148.

Reaction sequence 58 (genes listed for only part of it)
Step 1: Sedoheptulose 7-phosphate <=> D-glycero-beta-D-manno-Heptose 7-phosphate. Reaction R05645.
Step 2: D-glycero-beta-D-manno-Heptose 7-phosphate <=> D-glycero-beta-D-manno-Heptose 1,7-bisphosphate. ATP + D-glycero-beta-D-manno-Heptose 7-phosphate <=> ADP + D-glycero-beta-D-manno-Heptose 1,7-bisphosphate (R05646, EC 2.7.1.167). Catalysed by D-beta-D-heptose 7-phosphate kinase / D-beta-D-heptose 1-phosphate adenosyltransferase: Desac_1301.
Step 3: D-glycero-beta-D-manno-Heptose 1,7-bisphosphate <=> D-glycero-beta-D-manno-Heptose 1-phosphate. D-glycero-beta-D-manno-Heptose 1,7-bisphosphate + H2O <=> D-glycero-beta-D-manno-Heptose 1-phosphate + Orthophosphate (R05647, EC 3.1.3.82). Catalysed by D-glycero-D-manno-heptose 1,7-bisphosphate phosphatase: Desac_0949.
Step 4: D-glycero-beta-D-manno-Heptose 1-phosphate <=> ADP-D-glycero-beta-D-manno-heptose. ATP + D-glycero-beta-D-manno-Heptose 1-phosphate <=> Diphosphate + ADP-D-glycero-beta-D-manno-heptose (R05644, EC 2.7.7.70). Catalysed by D-beta-D-heptose 7-phosphate kinase / D-beta-D-heptose 1-phosphate adenosyltransferase: Desac_1301; D-glycero-beta-D-manno-heptose 1-phosphate adenylyltransferase: Desac_2006.
Step 5: ADP-D-glycero-beta-D-manno-heptose <=> ADP-L-glycero-beta-D-manno-heptose. Reaction R05176.

Reaction sequence 59 (genes listed for only part of it)
Step 1: Pyruvate <=> (R)-2-Methylmalate. Reaction R07399.
Step 2: (R)-2-Methylmalate <=> 2-Methylmaleate. (R)-2-Methylmalate <=> 2-Methylmaleate + H2O (R03896, EC 4.2.1.35). Catalysed by 3-isopropylmalate/(R)-2-methylmalate dehydratase large subunit: Desac_2525; 3-isopropylmalate/(R)-2-methylmalate dehydratase small subunit: Desac_2921.
Step 3: 2-Methylmaleate <=> D-erythro-3-Methylmalate. 2-Methylmaleate + H2O <=> D-erythro-3-Methylmalate (R03898, EC 4.2.1.35). Catalysed by 3-isopropylmalate/(R)-2-methylmalate dehydratase large subunit: Desac_2525; 3-isopropylmalate/(R)-2-methylmalate dehydratase small subunit: Desac_2921.
Step 4: D-erythro-3-Methylmalate <=> 2-Oxobutanoate. 2-Oxobutanoate + CO2 + NADH + H+ <=> D-erythro-3-Methylmalate + NAD+ (R00994, EC 1.1.1.85). Catalysed by 3-isopropylmalate dehydrogenase: Desac_2922.

Reaction sequence 60 (genes listed for only part of it)
Step 1: Acetyl-CoA <=> Malonyl-CoA. Reaction R00742.
Step 2: Malonyl-CoA <=> Malonyl-[acyl-carrier protein]. Malonyl-CoA + Acyl-carrier protein <=> CoA + Malonyl-[acyl-carrier protein] (R01626, EC 2.3.1.39). Catalysed by [acyl-carrier-protein] S-malonyltransferase: Desac_0016.
Step 3: From the substrate of step 1: Acetyl-CoA <=> Acetyl-[acyl-carrier protein]. Reaction R01624.
Step 4: Acetyl-[acyl-carrier protein] + Malonyl-[acyl-carrier protein] <=> Acetoacetyl-[acp]. Acetyl-[acyl-carrier protein] + Malonyl-[acyl-carrier protein] <=> Acetoacetyl-[acp] + CO2 + Acyl-carrier protein (R04355, EC 2.3.1.179). Catalysed by 3-oxoacyl-[acyl-carrier-protein] synthase II: Desac_0445, Desac_0553, Desac_1951.
* Alternative to steps 3-4: Acetyl-CoA + Malonyl-[acyl-carrier protein] <=> Acetoacetyl-[acp]. Acetyl-CoA + Malonyl-[acyl-carrier protein] <=> Acetoacetyl-[acp] + CoA + CO2 (R10707, EC 2.3.1.180). Catalysed by 3-oxoacyl-[acyl-carrier-protein] synthase III: Desac_2187.

Reaction sequence 61 (genes listed for only part of it)
Step 1: Octanoyl-[acp] <=> [Lipoyl-carrier protein E2]-N6-octanoyl-L-lysine. Reaction R12427.
Step 2: [Lipoyl-carrier protein E2]-N6-octanoyl-L-lysine <=> Enzyme N6-(dihydrolipoyl)lysine. [Lipoyl-carrier protein E2]-N6-octanoyl-L-lysine + [Fe-S] cluster scaffold protein carrying a [4Fe-4S]2+ cluster + 2 S-Adenosyl-L-methionine + 2 Reduced [2Fe-2S] ferredoxin + 8 H+ <=> Enzyme N6-(dihydrolipoyl)lysine + [Fe-S] cluster scaffold protein + 2 Hydrogen sulfide + 4 Fe2+ + 2 L-Methionine + 2 5'-Deoxyadenosine + 2 Oxidized [2Fe-2S] ferredoxin (R12423, EC 2.8.1.8). Catalysed by lipoyl synthase: Desac_0607.
Step 3: From the substrate of step 1: Octanoyl-[acp] <=> [Glycine cleavage system H]-N6-octanoyl-L-lysine. Octanoyl-[acp] + Glycine cleavage system H <=> [Glycine cleavage system H]-N6-octanoyl-L-lysine + Acyl-carrier protein (R12428, EC 2.3.1.181). Catalysed by lipoyl(octanoyl) transferase: Desac_2304.
Step 4: [Glycine cleavage system H]-N6-octanoyl-L-lysine <=> Dihydrolipoylprotein. [Glycine cleavage system H]-N6-octanoyl-L-lysine + [Fe-S] cluster scaffold protein carrying a [4Fe-4S]2+ cluster + 2 S-Adenosyl-L-methionine + 2 Reduced [2Fe-2S] ferredoxin + 8 H+ <=> Dihydrolipoylprotein + [Fe-S] cluster scaffold protein + 2 Hydrogen sulfide + 4 Fe2+ + 2 L-Methionine + 2 5'-Deoxyadenosine + 2 Oxidized [2Fe-2S] ferredoxin (R12424, EC 2.8.1.8). Catalysed by lipoyl synthase: Desac_0607.

Reaction sequence 62 (genes listed for only part of it)
Step 1: D-Fructose 6-phosphate <=> D-Mannose 6-phosphate. Reaction R00772.
Step 2: D-Mannose 6-phosphate <=> D-Mannose 1-phosphate (R01818, EC 5.4.2.8). Catalysed by mannose-1-phosphate guanylyltransferase / phosphomannomutase: Desac_0098.
Step 3: D-Mannose 1-phosphate <=> GDP-mannose. GTP + D-Mannose 1-phosphate <=> Diphosphate + GDP-mannose (R00885, EC 2.7.7.13). Catalysed by mannose-1-phosphate guanylyltransferase: Desac_1514; mannose-1-phosphate guanylyltransferase / phosphomannomutase: Desac_0098.
Step 4: GDP-mannose <=> GDP-4-dehydro-6-deoxy-D-mannose. Reaction R00888.
Step 5: GDP-4-dehydro-6-deoxy-D-mannose <=> GDP-4-amino-4,6-dideoxy-alpha-D-mannose. GDP-4-amino-4,6-dideoxy-alpha-D-mannose + 2-Oxoglutarate <=> GDP-4-dehydro-6-deoxy-D-mannose + L-Glutamate (R10460, EC 2.6.1.102). Catalysed by perosamine synthetase: Desac_2199.

Reaction sequence 63 (genes listed for only part of it)
Step 1: UDP-N-acetyl-alpha-D-glucosamine <=> UDP-2-acetamido-2,6-dideoxy-beta-L-arabino-hexos-4-ulose. UDP-N-acetyl-alpha-D-glucosamine <=> UDP-2-acetamido-2,6-dideoxy-beta-L-arabino-hexos-4-ulose + H2O (R09697, EC 4.2.1.115). Catalysed by UDP-N-acetylglucosamine 4,6-dehydratase: Desac_1877.
Step 2: UDP-2-acetamido-2,6-dideoxy-beta-L-arabino-hexos-4-ulose <=> UDP-4-amino-4,6-dideoxy-N-acetyl-beta-L-altrosamine. Reaction R09825.
Step 3: UDP-4-amino-4,6-dideoxy-N-acetyl-beta-L-altrosamine <=> UDP-2,4-bis(acetamido)-2,4,6-trideoxy-beta-L-altropyranose. Reaction R09842.
Step 4: UDP-2,4-bis(acetamido)-2,4,6-trideoxy-beta-L-altropyranose <=> 2,4-Bis(acetamido)-2,4,6-trideoxy-beta-L-altropyranose. Reaction R09834.
Step 5: 2,4-Bis(acetamido)-2,4,6-trideoxy-beta-L-altropyranose <=> Pseudaminic acid. 2,4-Bis(acetamido)-2,4,6-trideoxy-beta-L-altropyranose + Phosphoenolpyruvate + H2O <=> Pseudaminic acid + Orthophosphate (R09841, EC 2.5.1.97). Catalysed by pseudaminic acid synthase: Desac_1882.
Step 6: Pseudaminic acid <=> CMP-pseudaminic acid. Pseudaminic acid + CTP <=> CMP-pseudaminic acid + Diphosphate (R09843, EC 2.7.7.81). Catalysed by pseudaminic acid cytidylyltransferase: Desac_1880.

Reaction sequence 64 (genes listed for only part of it)
Step 1: 3-Phospho-D-glycerate <=> 3-Phosphonooxypyruvate. 3-Phospho-D-glycerate + NAD+ <=> 3-Phosphonooxypyruvate + NADH + H+ (R01513, EC 1.1.1.95). Catalysed by D-3-phosphoglycerate dehydrogenase / 2-oxoglutarate reductase: Desac_1278.
Step 2: 3-Phosphonooxypyruvate <=> O-Phospho-L-serine. Reaction R04173.
Step 3: O-Phospho-L-serine <=> L-Serine. O-Phospho-L-serine + H2O <=> L-Serine + Orthophosphate (R00582, EC 3.1.3.3). Catalysed by phosphoserine phosphatase: Desac_2759.

Reaction sequence 65 (genes listed for only part of it)
Step 1: L-Methionine <=> S-Adenosyl-L-methionine. Orthophosphate + Diphosphate + S-Adenosyl-L-methionine <=> ATP + L-Methionine + H2O (R00177, EC 2.5.1.6). Catalysed by S-adenosylmethionine synthetase: Desac_0208, Desac_1395.
Step 2: S-Adenosyl-L-methionine <=> S-Adenosyl-L-homocysteine. Reaction R04858.
Step 3: S-Adenosyl-L-homocysteine <=> L-Homocysteine. S-Adenosyl-L-homocysteine + H2O <=> Adenosine + L-Homocysteine (R00192, EC 3.13.2.1). Catalysed by adenosylhomocysteinase: Desac_1394.
Step 4: L-Serine + L-Homocysteine <=> L-Cystathionine. Reaction R01290.

Reaction sequence 66 (genes listed for only part of it)
Step 1: Propanoyl-CoA <=> (S)-Methylmalonyl-CoA. Reaction R01859.
Step 2: (S)-Methylmalonyl-CoA <=> (R)-Methylmalonyl-CoA. (R)-Methylmalonyl-CoA <=> (S)-Methylmalonyl-CoA (R02765, EC 5.1.99.1). Catalysed by methylmalonyl-CoA/ethylmalonyl-CoA epimerase: Desac_0969.
Step 3: (R)-Methylmalonyl-CoA <=> Succinyl-CoA (R00833, EC 5.4.99.2). Catalysed by methylmalonyl-CoA mutase, N-terminal domain: Desac_0568; methylmalonyl-CoA mutase, C-terminal domain: Desac_0569.

Reaction sequence 67 (genes listed for only part of it)
Step 1: D-Galactose <=> alpha-D-Galactose. Reaction R10619.
Step 2: alpha-D-Galactose <=> alpha-D-Galactose 1-phosphate. Reaction R01092.
Step 3: alpha-D-Galactose 1-phosphate + UDP-glucose <=> UDP-alpha-D-galactose + D-Glucose 1-phosphate. UDP-glucose + alpha-D-Galactose 1-phosphate <=> D-Glucose 1-phosphate + UDP-alpha-D-galactose (R00955, EC 2.7.7.12). Catalysed by UDPglucose--hexose-1-phosphate uridylyltransferase: Desac_2413.
Step 4: UDP-alpha-D-galactose <=> UDP-glucose. UDP-glucose <=> UDP-alpha-D-galactose (R00291, EC 5.1.3.2). Catalysed by UDP-glucose 4-epimerase: Desac_2541.

Reaction sequence 68 (genes listed for only part of it)
Step 1: GMP <=> Guanosine. GMP + H2O <=> Guanosine + Orthophosphate (R01227, EC 3.1.3.5). Catalysed by 5'/3'-nucleotidase: Desac_0171.
Step 2: Guanosine <=> Guanine. Guanosine + Orthophosphate <=> Guanine + alpha-D-Ribose 1-phosphate (R02147, EC 2.4.2.1). Catalysed by purine-nucleoside phosphorylase: Desac_0273; purine-nucleoside/S-methyl-5'-thioadenosine phosphorylase / adenosine deaminase: Desac_1904.
Step 3: Guanine <=> Xanthine. Reaction R01676.
Step 4: Xanthine <=> Urate. Reaction R02103 or R02107.

Further reactions
* Acetoacetyl-[acp] <=> (3R)-3-Hydroxybutanoyl-[acyl-carrier protein]. (3R)-3-Hydroxybutanoyl-[acyl-carrier protein] + NADP+ <=> Acetoacetyl-[acp] + NADPH + H+ (R04533, EC 1.1.1.100). Catalysed by 3-oxoacyl-[acyl-carrier protein] reductase: Desac_0551.
* (3R)-3-Hydroxybutanoyl-[acyl-carrier protein] <=> But-2-enoyl-[acyl-carrier protein]. (3R)-3-Hydroxybutanoyl-[acyl-carrier protein] <=> But-2-enoyl-[acyl-carrier protein] + H2O (R04428, EC 4.2.1.59). Catalysed by 3-hydroxyacyl-[acyl-carrier-protein] dehydratase: Desac_2716.
* Butyryl-[acp] + Malonyl-[acyl-carrier protein] <=> 3-Oxohexanoyl-[acp]. Butyryl-[acp] + Malonyl-[acyl-carrier protein] <=> 3-Oxohexanoyl-[acp] + CO2 + Acyl-carrier protein (R04952, EC 2.3.1.179). Catalysed by 3-oxoacyl-[acyl-carrier-protein] synthase II: Desac_0445, Desac_0553, Desac_1951.
* 3-Oxohexanoyl-[acp] <=> (3R)-3-Hydroxyhexanoyl-[acyl-carrier protein]. (3R)-3-Hydroxyhexanoyl-[acyl-carrier protein] + NADP+ <=> 3-Oxohexanoyl-[acp] + NADPH + H+ (R04953, EC 1.1.1.100). Catalysed by 3-oxoacyl-[acyl-carrier protein] reductase: Desac_0551.
* (3R)-3-Hydroxyhexanoyl-[acyl-carrier protein] <=> trans-Hex-2-enoyl-[acp]. (3R)-3-Hydroxyhexanoyl-[acyl-carrier protein] <=> trans-Hex-2-enoyl-[acp] + H2O (R04954, EC 4.2.1.59). Catalysed by 3-hydroxyacyl-[acyl-carrier-protein] dehydratase: Desac_2716.
* Hexanoyl-[acp] + Malonyl-[acyl-carrier protein] <=> 3-Oxooctanoyl-[acp]. Hexanoyl-[acp] + Malonyl-[acyl-carrier protein] <=> 3-Oxooctanoyl-[acp] + CO2 + Acyl-carrier protein (R04957, EC 2.3.1.179). Catalysed by 3-oxoacyl-[acyl-carrier-protein] synthase II: Desac_0445, Desac_0553, Desac_1951.
* 3-Oxooctanoyl-[acp] <=> (3R)-3-Hydroxyoctanoyl-[acyl-carrier protein]. (3R)-3-Hydroxyoctanoyl-[acyl-carrier protein] + NADP+ <=> 3-Oxooctanoyl-[acp] + NADPH + H+ (R04536, EC 1.1.1.100). Catalysed by 3-oxoacyl-[acyl-carrier protein] reductase: Desac_0551.
* (3R)-3-Hydroxyoctanoyl-[acyl-carrier protein] <=> trans-Oct-2-enoyl-[acp]. (3R)-3-Hydroxyoctanoyl-[acyl-carrier protein] <=> trans-Oct-2-enoyl-[acp] + H2O (R04537, EC 4.2.1.59). Catalysed by 3-hydroxyacyl-[acyl-carrier-protein] dehydratase: Desac_2716.
* Octanoyl-[acp] + Malonyl-[acyl-carrier protein] <=> 3-Oxodecanoyl-[acp]. Octanoyl-[acp] + Malonyl-[acyl-carrier protein] <=> 3-Oxodecanoyl-[acp] + CO2 + Acyl-carrier protein (R04960, EC 2.3.1.179). Catalysed by 3-oxoacyl-[acyl-carrier-protein] synthase II: Desac_0445, Desac_0553, Desac_1951.
* 3-Oxodecanoyl-[acp] <=> (3R)-3-Hydroxydecanoyl-[acyl-carrier protein]. (3R)-3-Hydroxydecanoyl-[acyl-carrier protein] + NADP+ <=> 3-Oxodecanoyl-[acp] + NADPH (R04534, EC 1.1.1.100). Catalysed by 3-oxoacyl-[acyl-carrier protein] reductase: Desac_0551.
* (3R)-3-Hydroxydecanoyl-[acyl-carrier protein] <=> trans-Dec-2-enoyl-[acp]. (3R)-3-Hydroxydecanoyl-[acyl-carrier protein] <=> trans-Dec-2-enoyl-[acp] + H2O (R04535, EC 4.2.1.59). Catalysed by 3-hydroxyacyl-[acyl-carrier-protein] dehydratase: Desac_2716.

Name of this pathway: Metabolic pathways - Desulfobacca acetoxidans
KEGG pathway dao01100
